KBase model GCF_000012885.1: Cofactor and Prosthetic Group Biosynthesis
Organism: Syntrophotalea carbinolica DSM 2380
5 reactions and 12 genes.
The model file names no subsystems; reactions are grouped by the subsystem or pathway that their identifiers have in BiGG, VMH, KEGG or MetaCyc, so a group may be only a fragment of its pathway.

1. Biotin synthase (rxn08180_c0), EC 2.8.1.6
   S-Adenosyl-L-methionine + S + Dethiobiotin -> L-Methionine + H+ + BIOT + 5'-Deoxyadenosine  (cytosol)
   Genes: PCAR_RS08190

2. 2C-methyl-D-erythritol 2,4 cyclodiphosphate dehydratase (rxn05293_c0)
   NADH + H+ + 2-C-methyl-D-erythritol2-4-cyclodiphosphate -> H2O + NAD + 1-Hydroxy-2-methyl-2-butenyl 4-diphosphate  (cytosol)
   Genes: PCAR_RS12960

3. thiazole phosphate synthesis (rxn09310_c0)
   ATP + L-Tyrosine + L-Cysteine + 1-deoxy-D-xylulose5-phosphate -> H2O + CO2 + PPi + AMP + L-Alanine + 2 H+ + 4-Methyl-5--2-phosphoethyl-thiazole + 4-Hydroxy-benzylalcohol  (cytosol)
   Genes: PCAR_RS13700 and PCAR_RS10300 and PCAR_RS01805 and PCAR_RS10200 and PCAR_RS03795 and PCAR_RS03805 and PCAR_RS02165 and PCAR_RS09630 and PCAR_RS02370

4. Cobalt-precorrin-2 C(20)-methyltransferase (rxn04046_c0), EC 2.1.1.151
   S-Adenosyl-L-methionine + 2 H+ + Cobalt-precorrin 2 <-> S-Adenosyl-homocysteine + Cobalt-precorrin 3  (cytosol)
   Genes: PCAR_RS03070

5. S-adenosylmethione:2-demethylmenaquinone methyltransferase (rxn10094_c0)
   S-Adenosyl-L-methionine + 2-Demethylmenaquinone 8 -> S-Adenosyl-homocysteine + H+ + Menaquinone 8  (cytosol)

Genes: PCAR_RS08190, PCAR_RS12960, PCAR_RS13700, PCAR_RS10300, PCAR_RS01805, PCAR_RS10200, PCAR_RS03795, PCAR_RS03805, PCAR_RS02165, PCAR_RS09630, PCAR_RS02370, PCAR_RS03070